Pathway: Biosynthesis of cofactors - Vibrio sp. STUT-A16
KEGG pathway vis01240
Organism: Vibrio sp. STUT-A16 (Prokaryotes > Bacteria > other Gammaproteobacteria > Vibrio)
The steps and any description are KEGG's general ones. This genome's genes are matched to them by orthology.
Only part of this genome's gene assignments is listed here.
Class: Pathway map

Menaquinone biosynthesis, chorismate (+ polyprenyl-PP) => menaquinol (module M00116, complete in this genome)
1. Chorismate <=> Isochorismate (R01717, EC 5.4.4.2). Catalysed by menaquinone-specific isochorismate synthase: VspSTUT16_22090.
2. Isochorismate => 2-Succinyl-5-enolpyruvyl-6-hydroxy-3-cyclohexene-1-carboxylate. Isochorismate + 2-Oxoglutarate <=> 2-Succinyl-5-enolpyruvyl-6-hydroxy-3-cyclohexene-1-carboxylate + CO2 (R08165, EC 2.2.1.9). Catalysed by 2-succinyl-5-enolpyruvyl-6-hydroxy-3-cyclohexene-1-carboxylate synthase: menD (VspSTUT16_22080).
3. 2-Succinyl-5-enolpyruvyl-6-hydroxy-3-cyclohexene-1-carboxylate => (1R,6R)-6-Hydroxy-2-succinylcyclohexa-2,4-diene-1-carboxylate. 2-Succinyl-5-enolpyruvyl-6-hydroxy-3-cyclohexene-1-carboxylate <=> (1R,6R)-6-Hydroxy-2-succinylcyclohexa-2,4-diene-1-carboxylate + Pyruvate (R08166, EC 4.2.99.20). Catalysed by 2-succinyl-6-hydroxy-2,4-cyclohexadiene-1-carboxylate synthase: menH (VspSTUT16_22070).
4. (1R,6R)-6-Hydroxy-2-succinylcyclohexa-2,4-diene-1-carboxylate => 2-Succinylbenzoate. 2-Succinylbenzoate + H2O <=> (1R,6R)-6-Hydroxy-2-succinylcyclohexa-2,4-diene-1-carboxylate (R04031, EC 4.2.1.113). Catalysed by o-succinylbenzoate synthase: menC (VspSTUT16_22050).
5. 2-Succinylbenzoate => 2-Succinylbenzoyl-CoA. ATP + 2-Succinylbenzoate + CoA <=> AMP + Diphosphate + 2-Succinylbenzoyl-CoA (R04030, EC 6.2.1.26). Catalysed by o-succinylbenzoate---CoA ligase: VspSTUT16_22040.
6. 2-Succinylbenzoyl-CoA => 1,4-Dihydroxy-2-naphthoyl-CoA. 2-Succinylbenzoyl-CoA <=> 1,4-Dihydroxy-2-naphthoyl-CoA + H2O (R07263, EC 4.1.3.36). Catalysed by naphthoate synthase: menB (VspSTUT16_22060).
7. 1,4-Dihydroxy-2-naphthoyl-CoA => 1,4-Dihydroxy-2-naphthoate. 1,4-Dihydroxy-2-naphthoyl-CoA + H2O <=> 1,4-Dihydroxy-2-naphthoate + CoA (R07262, EC 3.1.2.28). Catalysed by 1,4-dihydroxy-2-naphthoyl-CoA hydrolase: VspSTUT16_31980.
8. 1,4-Dihydroxy-2-naphthoate + all-trans-Polyprenyl diphosphate => Demethylmenaquinol. all-trans-Polyprenyl diphosphate + 1,4-Dihydroxy-2-naphthoate <=> Demethylmenaquinol + Diphosphate + CO2 (R10757, EC 2.5.1.74). Catalysed by 1,4-dihydroxy-2-naphthoate polyprenyltransferase: menA (VspSTUT16_28290).
9. Demethylmenaquinol => Menaquinol. Demethylmenaquinol + S-Adenosyl-L-methionine <=> Menaquinol + S-Adenosyl-L-homocysteine (R09736, EC 2.1.1.163). Catalysed by demethylmenaquinone methyltransferase / 2-methoxy-6-polyprenyl-1,4-benzoquinol methylase: ubiE (VspSTUT16_30080).

Heme biosynthesis, plants and bacteria, glutamate => heme (module M00121, complete in this genome)
1. L-Glutamate => L-Glutamyl-tRNA(Glu). tRNA(Glu) + L-Glutamate + ATP <=> L-Glutamyl-tRNA(Glu) + Diphosphate + AMP (R05578, EC 6.1.1.17). Catalysed by glutamyl-tRNA synthetase: gltX (VspSTUT16_23640).
2. L-Glutamyl-tRNA(Glu) => (S)-4-Amino-5-oxopentanoate. L-Glutamyl-tRNA(Glu) + NADPH + H+ <=> (S)-4-Amino-5-oxopentanoate + tRNA(Glu) + NADP+ (R04109, EC 1.2.1.70). Catalysed by glutamyl-tRNA reductase: hemA (VspSTUT16_23840).
3. (S)-4-Amino-5-oxopentanoate => 5-Aminolevulinate. 5-Aminolevulinate <=> (S)-4-Amino-5-oxopentanoate (R02272, EC 5.4.3.8). Catalysed by glutamate-1-semialdehyde 2,1-aminomutase: hemL (VspSTUT16_05510).
4. 5-Aminolevulinate => Porphobilinogen. Reaction R00036.
5. Porphobilinogen => Hydroxymethylbilane. 4 Porphobilinogen + H2O <=> Hydroxymethylbilane + 4 Ammonia (R00084, EC 2.5.1.61). Catalysed by hydroxymethylbilane synthase: hemC (VspSTUT16_00580).
6. Hydroxymethylbilane => Uroporphyrinogen III. Hydroxymethylbilane <=> Uroporphyrinogen III + H2O (R03165, EC 4.2.1.75). Catalysed by uroporphyrinogen-III synthase: hemD (VspSTUT16_00570).
7. Uroporphyrinogen III => Coproporphyrinogen III. Uroporphyrinogen III <=> Coproporphyrinogen III + 4 CO2 (R03197, EC 4.1.1.37). Catalysed by uroporphyrinogen decarboxylase: hemE (VspSTUT16_01410).
8. Coproporphyrinogen III => Protoporphyrinogen IX. Coproporphyrinogen III + Oxygen <=> Protoporphyrinogen IX + 2 CO2 + 2 H2O (R03220, EC 1.3.3.3). Catalysed by coproporphyrinogen III oxidase: hemF (VspSTUT16_30730).
9. Protoporphyrinogen IX => Protoporphyrin. Protoporphyrinogen IX + 3 Quinone <=> Protoporphyrin + 3 Hydroquinone (R09489, EC 1.3.5.3). Catalysed by menaquinone-dependent protoporphyrinogen oxidase: hemG (VspSTUT16_00220).
10. Protoporphyrin => Heme. Protoporphyrin + Fe2+ <=> Heme + 2 H+ (R00310, EC 4.98.1.1). Catalysed by protoporphyrin/coproporphyrin ferrochelatase: hemH (VspSTUT16_23110).

Thiamine biosynthesis, prokaryotes, AIR (+ DXP/tyrosine) => TMP/TPP (module M00127, complete in this genome)
1. Sulfur-carrier protein => Adenylyl-[sulfur-carrier protein]. Sulfur-carrier protein + ATP <=> Adenylyl-[sulfur-carrier protein] + Diphosphate (R07459, EC 2.7.7.73). Catalysed by sulfur carrier protein ThiS adenylyltransferase: VspSTUT16_00270.
2. Adenylyl-[sulfur-carrier protein] => Thiocarboxy-[sulfur-carrier protein]. [Enzyme]-S-sulfanylcysteine + Adenylyl-[sulfur-carrier protein] + Reduced acceptor <=> AMP + Thiocarboxy-[sulfur-carrier protein] + [Enzyme]-cysteine + Acceptor (R07461, EC 2.8.1.4). Catalysed by tRNA uracil 4-sulfurtransferase: thiI (VspSTUT16_24310).
3. New starting compound: L-Tyrosine => Iminoglycine. L-Tyrosine + S-Adenosyl-L-methionine + Reduced acceptor <=> Iminoglycine + 4-Cresol + 5'-Deoxyadenosine + L-Methionine + Acceptor (R10246, EC 4.1.99.19). Catalysed by 2-iminoacetate synthase: thiH (VspSTUT16_00300).
4. 1-Deoxy-D-xylulose 5-phosphate + Iminoglycine + Thiocarboxy-[sulfur-carrier protein] => 2-[(2R,5Z)-2-Carboxy-4-methylthiazol-5(2H)-ylidene]ethyl phosphate. 1-Deoxy-D-xylulose 5-phosphate + Iminoglycine + Thiocarboxy-[sulfur-carrier protein] <=> 2-[(2R,5Z)-2-Carboxy-4-methylthiazol-5(2H)-ylidene]ethyl phosphate + Sulfur-carrier protein + 2 H2O (R10247, EC 2.8.1.10). Catalysed by thiazole synthase: thiG (VspSTUT16_00290).
5. 2-[(2R,5Z)-2-Carboxy-4-methylthiazol-5(2H)-ylidene]ethyl phosphate => 2-(2-Carboxy-4-methylthiazol-5-yl)ethyl phosphate. Reaction R09977.
6. New starting compound: Aminoimidazole ribotide => 4-Amino-2-methyl-5-(phosphooxymethyl)pyrimidine. Aminoimidazole ribotide + S-Adenosyl-L-methionine <=> 4-Amino-2-methyl-5-(phosphooxymethyl)pyrimidine + 5'-Deoxyadenosine + L-Methionine + Formate + CO (R03472, EC 4.1.99.17). Catalysed by phosphomethylpyrimidine synthase: thiC (VspSTUT16_00250).
7. 4-Amino-2-methyl-5-(phosphooxymethyl)pyrimidine => 4-Amino-5-hydroxymethyl-2-methylpyrimidine diphosphate. Reaction R04509.
8. 4-Amino-5-hydroxymethyl-2-methylpyrimidine diphosphate + 2-(2-Carboxy-4-methylthiazol-5-yl)ethyl phosphate => Thiamin monophosphate. 4-Amino-5-hydroxymethyl-2-methylpyrimidine diphosphate + 2-(2-Carboxy-4-methylthiazol-5-yl)ethyl phosphate <=> Thiamin monophosphate + Diphosphate + CO2 (R10712, EC 2.5.1.3). Catalysed by thiamine-phosphate pyrophosphorylase: thiE_1 (VspSTUT16_00260), thiE_2 (VspSTUT16_40550).
9. Thiamin monophosphate => Thiamin diphosphate. ATP + Thiamin monophosphate <=> ADP + Thiamin diphosphate (R00617, EC 2.7.4.16). Catalysed by thiamine-monophosphate kinase: thiL (VspSTUT16_24380).

Ubiquinone biosynthesis, prokaryotes, chorismate (+ polyprenyl-PP) => ubiquinol (module M00117, complete in this genome)
1. Chorismate <=> 4-Hydroxybenzoate. 4-Hydroxybenzoate + Pyruvate <=> Chorismate (R01302, EC 4.1.3.40). Catalysed by chorismate lyase: ubiC (VspSTUT16_00930).
2. 4-Hydroxybenzoate + all-trans-Polyprenyl diphosphate => 4-Hydroxy-3-polyprenylbenzoate. all-trans-Polyprenyl diphosphate + 4-Hydroxybenzoate <=> 4-Hydroxy-3-polyprenylbenzoate + Diphosphate (R05000, EC 2.5.1.39). Catalysed by 4-hydroxybenzoate polyprenyltransferase: ubiA (VspSTUT16_00940).
3. 4-Hydroxy-3-polyprenylbenzoate => 2-Polyprenylphenol. 2-Polyprenylphenol + CO2 <=> 4-Hydroxy-3-polyprenylbenzoate (R04985, EC 4.1.1.98). Catalysed by 4-hydroxy-3-polyprenylbenzoate decarboxylase: ubiD (VspSTUT16_00520); flavin prenyltransferase: ubiX (VspSTUT16_27680).
4. 2-Polyprenylphenol => 2-Polyprenyl-6-hydroxyphenol. Reaction R08768.
5. 2-Polyprenyl-6-hydroxyphenol => 2-Polyprenyl-6-methoxyphenol. 2-Polyprenyl-6-hydroxyphenol + S-Adenosyl-L-methionine <=> 2-Polyprenyl-6-methoxyphenol + S-Adenosyl-L-homocysteine (R08769, EC 2.1.1.222). Catalysed by 2-polyprenyl-6-hydroxyphenyl methylase / 3-demethylubiquinone-9 3-methyltransferase: ubiG (VspSTUT16_11490).
6. 2-Polyprenyl-6-methoxyphenol => 2-Methoxy-6-all-trans-polyprenyl-1,4-benzoquinol. 2-Polyprenyl-6-methoxyphenol + Oxygen <=> 2-Methoxy-6-all-trans-polyprenyl-1,4-benzoquinol + H2O (R12658, EC 1.14.13.-). Catalysed by 2-octaprenyl-6-methoxyphenol hydroxylase: VspSTUT16_04380.
7. 2-Methoxy-6-all-trans-polyprenyl-1,4-benzoquinol => 5-Methoxy-2-methyl-3-(all-trans-polyprenyl)benzene-1,4-diol. S-Adenosyl-L-methionine + 2-Methoxy-6-all-trans-polyprenyl-1,4-benzoquinol <=> S-Adenosyl-L-homocysteine + 5-Methoxy-2-methyl-3-(all-trans-polyprenyl)benzene-1,4-diol (R09737, EC 2.1.1.201). Catalysed by demethylmenaquinone methyltransferase / 2-methoxy-6-polyprenyl-1,4-benzoquinol methylase: ubiE.
8. 5-Methoxy-2-methyl-3-(all-trans-polyprenyl)benzene-1,4-diol => 3-Demethylubiquinol. Reaction R12067.
9. 3-Demethylubiquinol => Ubiquinol. S-Adenosyl-L-methionine + 3-Demethylubiquinol <=> S-Adenosyl-L-homocysteine + Ubiquinol (R12657, EC 2.1.1.64). Catalysed by 2-polyprenyl-6-hydroxyphenyl methylase / 3-demethylubiquinone-9 3-methyltransferase: ubiG.

Pyridoxal phosphate biosynthesis, erythrose-4P => pyridoxal-P (module M00124, complete in this genome)
1. D-Erythrose 4-phosphate <=> 4-Phospho-D-erythronate. D-Erythrose 4-phosphate + NAD+ + H2O <=> 4-Phospho-D-erythronate + NADH + H+ (R01825, EC 1.2.1.72). Catalysed by D-erythrose 4-phosphate dehydrogenase: epd (VspSTUT16_04250).
2. 4-Phospho-D-erythronate <=> 2-Oxo-3-hydroxy-4-phosphobutanoate. 4-Phospho-D-erythronate + NAD+ <=> 2-Oxo-3-hydroxy-4-phosphobutanoate + NADH + H+ (R04210, EC 1.1.1.290). Catalysed by erythronate-4-phosphate dehydrogenase: pdxB (VspSTUT16_08690).
3. 2-Oxo-3-hydroxy-4-phosphobutanoate <=> O-Phospho-4-hydroxy-L-threonine. O-Phospho-4-hydroxy-L-threonine + 2-Oxoglutarate <=> 2-Oxo-3-hydroxy-4-phosphobutanoate + L-Glutamate (R05085, EC 2.6.1.52). Catalysed by phosphoserine aminotransferase: serC (VspSTUT16_19010).
4. O-Phospho-4-hydroxy-L-threonine => 2-Amino-3-oxo-4-phosphonooxybutyrate. O-Phospho-4-hydroxy-L-threonine + NAD+ <=> 2-Amino-3-oxo-4-phosphonooxybutyrate + NADH + H+ (R05681, EC 1.1.1.262). Catalysed by 4-hydroxythreonine-4-phosphate dehydrogenase: pdxA (VspSTUT16_27450).
5. 2-Amino-3-oxo-4-phosphonooxybutyrate => 3-Amino-2-oxopropyl phosphate. 2-Amino-3-oxo-4-phosphonooxybutyrate <=> 3-Amino-2-oxopropyl phosphate + CO2 (R07406, EC 1.1.1.262). Catalysed by 4-hydroxythreonine-4-phosphate dehydrogenase: pdxA.
6. 3-Amino-2-oxopropyl phosphate => Pyridoxine phosphate. 3-Amino-2-oxopropyl phosphate + 1-Deoxy-D-xylulose 5-phosphate <=> Pyridoxine phosphate + Orthophosphate + 2 H2O (R05838, EC 2.6.99.2). Catalysed by pyridoxine 5-phosphate synthase: pdxJ (VspSTUT16_04540).
7. Pyridoxine phosphate => Pyridoxal phosphate. Pyridoxine phosphate + Oxygen <=> Hydrogen peroxide + Pyridoxal phosphate (R00278, EC 1.4.3.5). Catalysed by pyridoxamine 5'-phosphate oxidase: pdxH (VspSTUT16_39270).

De novo pyrimidine biosynthesis, glutamine (+ PRPP) => UMP (module M00051, complete in this genome)
1. L-Glutamine => Carbamoyl phosphate. 2 ATP + L-Glutamine + HCO3- + H2O <=> 2 ADP + Orthophosphate + L-Glutamate + Carbamoyl phosphate (R00575, EC 6.3.5.5). Catalysed by carbamoyl-phosphate synthase large subunit: carB (VspSTUT16_26390); carbamoyl-phosphate synthase small subunit: carA (VspSTUT16_26400).
2. Carbamoyl phosphate => N-Carbamoyl-L-aspartate. Carbamoyl phosphate + L-Aspartate <=> Orthophosphate + N-Carbamoyl-L-aspartate (R01397, EC 2.1.3.2). Catalysed by aspartate carbamoyltransferase catalytic subunit: pyrB (VspSTUT16_03730); aspartate carbamoyltransferase regulatory subunit: pyrI (VspSTUT16_03720).
3. N-Carbamoyl-L-aspartate => (S)-Dihydroorotate. (S)-Dihydroorotate + H2O <=> N-Carbamoyl-L-aspartate (R01993, EC 3.5.2.3). Catalysed by dihydroorotase: pyrC (VspSTUT16_43100).
4. (S)-Dihydroorotate => Orotate. (S)-Dihydroorotate + Quinone <=> Orotate + Hydroquinone (R01868, EC 1.3.5.2). Catalysed by dihydroorotate dehydrogenase: pyrD (VspSTUT16_16300).
5. Orotate + 5-Phospho-alpha-D-ribose 1-diphosphate => Orotidine 5'-phosphate. Orotidine 5'-phosphate + Diphosphate <=> Orotate + 5-Phospho-alpha-D-ribose 1-diphosphate (R01870, EC 2.4.2.10). Catalysed by orotate phosphoribosyltransferase: pyrE (VspSTUT16_29110).
6. Orotidine 5'-phosphate => UMP. Orotidine 5'-phosphate <=> UMP + CO2 (R00965, EC 4.1.1.23). Catalysed by orotidine-5'-phosphate decarboxylase: pyrF (VspSTUT16_10670).

Cobalamin biosynthesis, cobyrinate a,c-diamide => cobalamin (module M00122, complete in this genome)
1. Cob(II)yrinate a,c diamide => Adenosyl cobyrinate a,c diamide. Reaction R12184.
2. Adenosyl cobyrinate a,c diamide => Adenosyl cobyrinate hexaamide. Adenosyl cobyrinate a,c diamide + 4 L-Glutamine + 4 ATP + 4 H2O <=> Adenosyl cobyrinate hexaamide + 4 L-Glutamate + 4 Orthophosphate + 4 ADP (R05225, EC 6.3.5.10). Catalysed by adenosylcobyric acid synthase: cobQ (VspSTUT16_31450).
3. Adenosyl cobyrinate hexaamide => Adenosyl cobinamide. Reaction R07302.
4. Adenosyl cobinamide => Adenosyl cobinamide phosphate. Adenosyl cobinamide + ATP <=> Adenosyl cobinamide phosphate + ADP (R05221, EC 2.7.1.156). Catalysed by adenosylcobinamide kinase / adenosylcobinamide-phosphate guanylyltransferase: cobU (VspSTUT16_18440). Alternatively: Adenosyl cobinamide + GTP <=> Adenosyl cobinamide phosphate + GDP (R06558, EC 2.7.1.156). Catalysed by adenosylcobinamide kinase / adenosylcobinamide-phosphate guanylyltransferase: cobU.
5. Adenosyl cobinamide phosphate => Adenosine-GDP-cobinamide. Adenosyl cobinamide phosphate + GTP <=> Adenosine-GDP-cobinamide + Diphosphate (R05222, EC 2.7.7.62). Catalysed by adenosylcobinamide kinase / adenosylcobinamide-phosphate guanylyltransferase: cobU.
6. New starting compound: Dimethylbenzimidazole => N1-(5-Phospho-alpha-D-ribosyl)-5,6-dimethylbenzimidazole. Nicotinate D-ribonucleotide + Dimethylbenzimidazole <=> Nicotinate + N1-(5-Phospho-alpha-D-ribosyl)-5,6-dimethylbenzimidazole + H+ (R04148, EC 2.4.2.21). Catalysed by nicotinate-nucleotide--dimethylbenzimidazole phosphoribosyltransferase: cobT (VspSTUT16_18460).
7. N1-(5-Phospho-alpha-D-ribosyl)-5,6-dimethylbenzimidazole => alpha-Ribazole. Reaction R04594.
8. Adenosine-GDP-cobinamide + alpha-Ribazole => Cobamide coenzyme. Cobamide coenzyme + GMP <=> Adenosine-GDP-cobinamide + alpha-Ribazole (R05223, EC 2.7.8.26). Catalysed by adenosylcobinamide-GDP ribazoletransferase: cobS (VspSTUT16_18450).

Pyrimidine ribonucleotide biosynthesis, UMP => UDP/UTP,CDP/CTP (module M00052, complete in this genome)
1. UMP <=> UDP. ATP + UMP <=> ADP + UDP (R00158, EC 2.7.4.22). Catalysed by uridylate kinase: pyrH (VspSTUT16_07460).
2. UDP <=> UTP. ATP + UDP <=> ADP + UTP (R00156, EC 2.7.4.6). Catalysed by nucleoside-diphosphate kinase: ndk (VspSTUT16_25090).
3. UTP => CTP. ATP + UTP + Ammonia <=> ADP + Orthophosphate + CTP (R00571, EC 6.3.4.2). Catalysed by CTP synthase: pyrG (VspSTUT16_04600). Alternatively: ATP + UTP + L-Glutamine + H2O <=> ADP + Orthophosphate + CTP + L-Glutamate (R00573, EC 6.3.4.2). Catalysed by CTP synthase: pyrG.
4. CTP <=> CDP. ATP + CDP <=> ADP + CTP (R00570, EC 2.7.4.6). Catalysed by nucleoside-diphosphate kinase: ndk.

Coenzyme A biosynthesis, pantothenate => CoA (module M00120, complete in this genome)
1. Pantothenate => D-4'-Phosphopantothenate. ATP + Pantothenate <=> ADP + D-4'-Phosphopantothenate (R03018, EC 2.7.1.33). Catalysed by type I pantothenate kinase: coaA (VspSTUT16_01290).
2. D-4'-Phosphopantothenate => (R)-4'-Phosphopantothenoyl-L-cysteine. CTP + D-4'-Phosphopantothenate + L-Cysteine <=> CMP + Diphosphate + (R)-4'-Phosphopantothenoyl-L-cysteine (R04231, EC 6.3.2.5). Catalysed by phosphopantothenoylcysteine decarboxylase / phosphopantothenate---cysteine ligase: coaBC (VspSTUT16_29080).
3. (R)-4'-Phosphopantothenoyl-L-cysteine => Pantetheine 4'-phosphate. (R)-4'-Phosphopantothenoyl-L-cysteine <=> Pantetheine 4'-phosphate + CO2 (R03269, EC 4.1.1.36). Catalysed by phosphopantothenoylcysteine decarboxylase / phosphopantothenate---cysteine ligase: coaBC.
4. Pantetheine 4'-phosphate => Dephospho-CoA. ATP + Pantetheine 4'-phosphate <=> Diphosphate + Dephospho-CoA (R03035, EC 2.7.7.3). Catalysed by pantetheine-phosphate adenylyltransferase: coaD (VspSTUT16_29000).
5. Dephospho-CoA => CoA. ATP + Dephospho-CoA <=> ADP + CoA (R00130, EC 2.7.1.24). Catalysed by dephospho-CoA kinase: coaE (VspSTUT16_05030).

Biotin biosynthesis, pimeloyl-ACP/CoA => biotin (module M00123, complete in this genome)
1. Pimeloyl-[acyl-carrier protein] => 8-Amino-7-oxononanoate. Pimeloyl-[acyl-carrier protein] + L-Alanine <=> 8-Amino-7-oxononanoate + Acyl-carrier protein + CO2 (R10124, EC 2.3.1.47). Catalysed by 8-amino-7-oxononanoate synthase: bioF (VspSTUT16_20210).
2. New starting compound: Pimeloyl-CoA => 8-Amino-7-oxononanoate. Pimeloyl-CoA + L-Alanine <=> 8-Amino-7-oxononanoate + CoA + CO2 (R03210, EC 2.3.1.47). Catalysed by 8-amino-7-oxononanoate synthase: bioF.
3. 8-Amino-7-oxononanoate => 7,8-Diaminononanoate. S-Adenosyl-L-methionine + 8-Amino-7-oxononanoate <=> S-Adenosyl-4-methylthio-2-oxobutanoate + 7,8-Diaminononanoate (R03231, EC 2.6.1.62). Catalysed by adenosylmethionine---8-amino-7-oxononanoate aminotransferase: bioA (VspSTUT16_20230).
4. 7,8-Diaminononanoate => Dethiobiotin. ATP + 7,8-Diaminononanoate + CO2 <=> ADP + Orthophosphate + Dethiobiotin (R03182, EC 6.3.3.3). Catalysed by dethiobiotin synthetase: bioD (VspSTUT16_20190).
5. Dethiobiotin => Biotin. Dethiobiotin + Sulfur donor + 2 S-Adenosyl-L-methionine + 2 e- + 2 H+ <=> Biotin + 2 L-Methionine + 2 5'-Deoxyadenosine (R01078, EC 2.8.1.6). Catalysed by biotin synthase: bioB (VspSTUT16_20220).

C1-unit interconversion, prokaryotes (module M00140, complete in this genome)
1. Tetrahydrofolate => 5,10-Methylenetetrahydrofolate. 5,10-Methylenetetrahydrofolate + Glycine + H2O <=> Tetrahydrofolate + L-Serine (R00945, EC 2.1.2.1). Catalysed by glycine hydroxymethyltransferase: glyA1 (VspSTUT16_24090), glyA2 (VspSTUT16_32540).
2. 5,10-Methylenetetrahydrofolate <=> 5,10-Methenyltetrahydrofolate. 5,10-Methylenetetrahydrofolate + NADP+ <=> 5,10-Methenyltetrahydrofolate + NADPH (R01220, EC 1.5.1.5). Catalysed by methylenetetrahydrofolate dehydrogenase (NADP+) / methenyltetrahydrofolate cyclohydrolase: folD (VspSTUT16_22580).
3. 5,10-Methenyltetrahydrofolate <=> 10-Formyltetrahydrofolate. 5,10-Methenyltetrahydrofolate + H2O <=> 10-Formyltetrahydrofolate + H+ (R01655, EC 3.5.4.9). Catalysed by methylenetetrahydrofolate dehydrogenase (NADP+) / methenyltetrahydrofolate cyclohydrolase: folD.
4. 10-Formyltetrahydrofolate => Tetrahydrofolate. Tetrahydrofolate + Formate + ATP <=> ADP + Orthophosphate + 10-Formyltetrahydrofolate (R00943, EC 6.3.4.3). Catalysed by formate--tetrahydrofolate ligase: fhs (VspSTUT16_32250).

Lipoic acid biosynthesis, plants and bacteria, octanoyl-ACP => dihydrolipoyl-E2/H (module M00881, complete in this genome)
1. Octanoyl-[acp] => [Lipoyl-carrier protein E2]-N6-octanoyl-L-lysine. Octanoyl-[acp] + Lipoyl-carrier protein E2 <=> [Lipoyl-carrier protein E2]-N6-octanoyl-L-lysine + Acyl-carrier protein (R12427, EC 2.3.1.181). Catalysed by lipoyl(octanoyl) transferase: lipB (VspSTUT16_24070).
2. [Lipoyl-carrier protein E2]-N6-octanoyl-L-lysine => Enzyme N6-(dihydrolipoyl)lysine. [Lipoyl-carrier protein E2]-N6-octanoyl-L-lysine + [Fe-S] cluster scaffold protein carrying a [4Fe-4S]2+ cluster + 2 S-Adenosyl-L-methionine + 2 Reduced [2Fe-2S] ferredoxin + 8 H+ <=> Enzyme N6-(dihydrolipoyl)lysine + [Fe-S] cluster scaffold protein + 2 Hydrogen sulfide + 4 Fe2+ + 2 L-Methionine + 2 5'-Deoxyadenosine + 2 Oxidized [2Fe-2S] ferredoxin (R12423, EC 2.8.1.8). Catalysed by lipoyl synthase: lipA (VspSTUT16_24080).
3. From the substrate of step 1: Octanoyl-[acp] => [Glycine cleavage system H]-N6-octanoyl-L-lysine. Octanoyl-[acp] + Glycine cleavage system H <=> [Glycine cleavage system H]-N6-octanoyl-L-lysine + Acyl-carrier protein (R12428, EC 2.3.1.181). Catalysed by lipoyl(octanoyl) transferase: lipB.
4. [Glycine cleavage system H]-N6-octanoyl-L-lysine => Dihydrolipoylprotein. [Glycine cleavage system H]-N6-octanoyl-L-lysine + [Fe-S] cluster scaffold protein carrying a [4Fe-4S]2+ cluster + 2 S-Adenosyl-L-methionine + 2 Reduced [2Fe-2S] ferredoxin + 8 H+ <=> Dihydrolipoylprotein + [Fe-S] cluster scaffold protein + 2 Hydrogen sulfide + 4 Fe2+ + 2 L-Methionine + 2 5'-Deoxyadenosine + 2 Oxidized [2Fe-2S] ferredoxin (R12424, EC 2.8.1.8). Catalysed by lipoyl synthase: lipA.

Adenine ribonucleotide biosynthesis, IMP => ADP,ATP (module M00049, complete in this genome)
1. IMP => N6-(1,2-Dicarboxyethyl)-AMP. GTP + IMP + L-Aspartate <=> GDP + Orthophosphate + N6-(1,2-Dicarboxyethyl)-AMP (R01135, EC 6.3.4.4). Catalysed by adenylosuccinate synthase: purA_1 (VspSTUT16_02290), purA_2 (VspSTUT16_36400).
2. N6-(1,2-Dicarboxyethyl)-AMP => AMP. Reaction R01083.
3. AMP => ADP. ATP + AMP <=> 2 ADP (R00127, EC 2.7.4.3). Catalysed by adenylate kinase: adk (VspSTUT16_23120).
4. ADP => ATP. ATP + NDP <=> ADP + Nucleoside triphosphate (R00331, EC 2.7.4.6). Catalysed by nucleoside-diphosphate kinase: ndk.

Glutathione biosynthesis, glutamate => glutathione (module M00118, complete in this genome)
1. L-Glutamate => gamma-L-Glutamyl-L-cysteine. ATP + L-Glutamate + L-Cysteine <=> ADP + Orthophosphate + gamma-L-Glutamyl-L-cysteine (R00894, EC 6.3.2.2). Catalysed by glutamate---cysteine ligase: gshA (VspSTUT16_04910).
2. gamma-L-Glutamyl-L-cysteine => Glutathione. ATP + gamma-L-Glutamyl-L-cysteine + Glycine <=> ADP + Orthophosphate + Glutathione (R00497, EC 6.3.2.3). Catalysed by glutathione synthase: gshB (VspSTUT16_04150).

Pimeloyl-ACP biosynthesis, BioC-BioH pathway, malonyl-ACP => pimeloyl-ACP (module M00572, partly present)
1. Malonyl-[acyl-carrier protein] => Malonyl-[acp] methyl ester. S-Adenosyl-L-methionine + Malonyl-[acyl-carrier protein] <=> S-Adenosyl-L-homocysteine + Malonyl-[acp] methyl ester (R09543, EC 2.1.1.197). Catalysed by malonyl-CoA O-methyltransferase: bioC (VspSTUT16_20200).
2. Malonyl-[acp] methyl ester => 3-Ketoglutaryl-[acp] methyl ester. Reaction R10115.
3. 3-Ketoglutaryl-[acp] methyl ester => 3-Hydroxyglutaryl-[acp] methyl ester. 3-Ketoglutaryl-[acp] methyl ester + NADPH + H+ <=> 3-Hydroxyglutaryl-[acp] methyl ester + NADP+ (R10116, EC 1.1.1.100). Catalysed by 3-oxoacyl-[acyl-carrier protein] reductase: VspSTUT16_21720.
4. 3-Hydroxyglutaryl-[acp] methyl ester => Enoylglutaryl-[acp] methyl ester. 3-Hydroxyglutaryl-[acp] methyl ester <=> Enoylglutaryl-[acp] methyl ester + H2O (R10117, EC 4.2.1.59). Catalysed by 3-hydroxyacyl-[acyl-carrier-protein] dehydratase: fabZ (VspSTUT16_07550).
5. Enoylglutaryl-[acp] methyl ester => Glutaryl-[acp] methyl ester. Reaction R10118.
6. Glutaryl-[acp] methyl ester => 3-Ketopimeloyl-[acp] methyl ester. Reaction R10119.
7. 3-Ketopimeloyl-[acp] methyl ester => 3-Hydroxypimeloyl-[acp] methyl ester. 3-Ketopimeloyl-[acp] methyl ester + NADPH + H+ <=> 3-Hydroxypimeloyl-[acp] methyl ester + NADP+ (R10120, EC 1.1.1.100). Catalysed by 3-oxoacyl-[acyl-carrier protein] reductase: VspSTUT16_21720.
8. 3-Hydroxypimeloyl-[acp] methyl ester => Enoylpimeloyl-[acp] methyl ester. 3-Hydroxypimeloyl-[acp] methyl ester <=> Enoylpimeloyl-[acp] methyl ester + H2O (R10121, EC 4.2.1.59). Catalysed by 3-hydroxyacyl-[acyl-carrier-protein] dehydratase: fabZ.
9. Enoylpimeloyl-[acp] methyl ester => Pimeloyl-[acyl-carrier protein] methyl ester. Reaction R10122.
10. Pimeloyl-[acyl-carrier protein] methyl ester => Pimeloyl-[acyl-carrier protein]. Pimeloyl-[acyl-carrier protein] methyl ester + H2O <=> Pimeloyl-[acyl-carrier protein] + Methanol (R09725, EC 3.1.1.85). Catalysed by pimeloyl-[acyl-carrier protein] methyl ester esterase: bioH (VspSTUT16_29610).

Further reactions
Uroporphyrinogen III => Precorrin 2. 2 S-Adenosyl-L-methionine + Uroporphyrinogen III <=> 2 S-Adenosyl-L-homocysteine + Precorrin 2 (R03194, EC 2.1.1.107). Catalysed by uroporphyrin-III C-methyltransferase: VspSTUT16_27880; uroporphyrin-III C-methyltransferase: VspSTUT16_00560.
GTP => 2,5-Diamino-6-(5-phospho-D-ribosylamino)pyrimidin-4(3H)-one. GTP + 4 H2O <=> Formate + 2,5-Diamino-6-(5-phospho-D-ribosylamino)pyrimidin-4(3H)-one + 2 Orthophosphate (R00425, EC 3.5.4.25). Catalysed by 3,4-dihydroxy 2-butanone 4-phosphate synthase / GTP cyclohydrolase II: ribB_1 (VspSTUT16_24410).
D-Ribulose 5-phosphate => L-3,4-Dihydroxybutan-2-one 4-phosphate. D-Ribulose 5-phosphate <=> L-3,4-Dihydroxybutan-2-one 4-phosphate + Formate (R07281, EC 4.1.99.12). Catalysed by 3,4-dihydroxy 2-butanone 4-phosphate synthase: ribB_2 (VspSTUT16_35630); 3,4-dihydroxy 2-butanone 4-phosphate synthase / GTP cyclohydrolase II: ribB_1.
5-Amino-6-(1-D-ribitylamino)uracil + L-3,4-Dihydroxybutan-2-one 4-phosphate => 6,7-Dimethyl-8-(D-ribityl)lumazine. 5-Amino-6-(1-D-ribitylamino)uracil + L-3,4-Dihydroxybutan-2-one 4-phosphate <=> 6,7-Dimethyl-8-(D-ribityl)lumazine + 2 H2O + Orthophosphate (R04457, EC 2.5.1.78). Catalysed by 6,7-dimethyl-8-ribityllumazine synthase: ribH (VspSTUT16_24400).
Coproporphyrin III => Fe-coproporphyrin III. Fe-coproporphyrin III + 2 H+ <=> Coproporphyrin III + Fe2+ (R11329, EC 4.99.1.9). Catalysed by protoporphyrin/coproporphyrin ferrochelatase: hemH.
Deamino-NAD+ => NAD+. ATP + Deamino-NAD+ + Ammonia <=> AMP + Diphosphate + NAD+ (R00189, EC 6.3.1.5). Catalysed by NAD+ synthase: nadE (VspSTUT16_43130).
3-Methyl-2-oxobutanoic acid => 2-Dehydropantoate. 5,10-Methylenetetrahydrofolate + 3-Methyl-2-oxobutanoic acid + H2O <=> Tetrahydrofolate + 2-Dehydropantoate (R01226, EC 2.1.2.11). Catalysed by 3-methyl-2-oxobutanoate hydroxymethyltransferase: panB (VspSTUT16_05220).
Iminoaspartate => Quinolinate. Quinolinate + 2 H2O + Orthophosphate <=> Iminoaspartate + Glycerone phosphate (R04292, EC 2.5.1.72). Catalysed by quinolinate synthase: nadA (VspSTUT16_20510).
(R)-Pantoate + beta-Alanine => Pantothenate. ATP + (R)-Pantoate + beta-Alanine <=> AMP + Diphosphate + Pantothenate (R02473, EC 6.3.2.1). Catalysed by pantoate--beta-alanine ligase: panC (VspSTUT16_05210).
GTP => (8S)-3',8-Cyclo-7,8-dihydroguanosine 5'-triphosphate. GTP + S-Adenosyl-L-methionine + Reduced acceptor <=> (8S)-3',8-Cyclo-7,8-dihydroguanosine 5'-triphosphate + 5'-Deoxyadenosine + L-Methionine + Acceptor (R09394, EC 4.1.99.22). Catalysed by GTP 3',8-cyclase: moaA (VspSTUT16_09950).
(8S)-3',8-Cyclo-7,8-dihydroguanosine 5'-triphosphate => Precursor Z. (8S)-3',8-Cyclo-7,8-dihydroguanosine 5'-triphosphate + H2O <=> Precursor Z + Diphosphate (R11372, EC 4.6.1.17). Catalysed by cyclic pyranopterin monophosphate synthase: moaC (VspSTUT16_09970).
8-Amino-7-(carboxyamino)nonanoate => Dethiobiotin. 8-Amino-7-(carboxyamino)nonanoate + ATP <=> Dethiobiotin + ADP + Orthophosphate (R12934, EC 6.3.3.3). Catalysed by dethiobiotin synthetase: bioD.
7,8-Dihydroneopterin 3'-triphosphate => 7,8-Dihydroneopterin. 7,8-Dihydroneopterin 3'-triphosphate + 3 H2O <=> 7,8-Dihydroneopterin + 3 Orthophosphate (R04620, EC 3.1.3.1). Catalysed by alkaline phosphatase D: VspSTUT16_18870.
Chorismate => 4-Amino-4-deoxychorismate. Chorismate + L-Glutamine <=> 4-Amino-4-deoxychorismate + L-Glutamate (R01716, EC 2.6.1.85). Catalysed by para-aminobenzoate synthetase component I: VspSTUT16_11980.
4-Amino-4-deoxychorismate => 4-Aminobenzoate. 4-Amino-4-deoxychorismate <=> 4-Aminobenzoate + Pyruvate (R05553, EC 4.1.3.38). Catalysed by 4-amino-4-deoxychorismate lyase: VspSTUT16_10440.
Heme => Heme O. Heme + H2O + trans,trans-Farnesyl diphosphate <=> Heme O + Diphosphate (R07411, EC 2.5.1.141). Catalysed by heme o synthase: cyoE1 (VspSTUT16_44270), cyoE2 (VspSTUT16_45980).
GTP => 7,8-Dihydroneopterin 3'-triphosphate. GTP + H2O <=> 7,8-Dihydroneopterin 3'-triphosphate + Formate (R00424, EC 3.5.4.16). Catalysed by GTP cyclohydrolase IA: folE (VspSTUT16_34810).
4-Methyl-5-(2-phosphooxyethyl)thiazole + 4-Amino-5-hydroxymethyl-2-methylpyrimidine diphosphate => Thiamin monophosphate. 4-Amino-5-hydroxymethyl-2-methylpyrimidine diphosphate + 4-Methyl-5-(2-phosphooxyethyl)thiazole <=> Diphosphate + Thiamin monophosphate (R03223, EC 2.5.1.3). Catalysed by thiamine-phosphate pyrophosphorylase: thiE_1, thiE_2.
NAD+ => NADP+. ATP + NAD+ <=> ADP + NADP+ (R00104, EC 2.7.1.23). Catalysed by NAD+ kinase: nadK (VspSTUT16_24710).
UDP-glucuronate <=> UDP-D-galacturonate (R01385, EC 5.1.3.6). Catalysed by UDP-glucuronate 4-epimerase: wcvA (VspSTUT16_28420).
Thiamine => 5-(2-Hydroxyethyl)-4-methylthiazole + 4-Amino-5-hydroxymethyl-2-methylpyrimidine. Thiamine + H2O <=> 4-Amino-5-hydroxymethyl-2-methylpyrimidine + 5-(2-Hydroxyethyl)-4-methylthiazole + H+ (R02133, EC 3.5.99.2). Catalysed by thiaminase (transcriptional activator TenA): VspSTUT16_40570.
5-(2-Hydroxyethyl)-4-methylthiazole => 4-Methyl-5-(2-phosphooxyethyl)thiazole. ATP + 5-(2-Hydroxyethyl)-4-methylthiazole <=> ADP + 4-Methyl-5-(2-phosphooxyethyl)thiazole (R04448, EC 2.7.1.50). Catalysed by hydroxyethylthiazole kinase: thiM (VspSTUT16_40560).
Pyridoxal <=> Pyridoxal phosphate. ATP + Pyridoxal <=> ADP + Pyridoxal phosphate (R00174, EC 2.7.1.35). Catalysed by pyridoxine kinase: pdxY (VspSTUT16_38400).
L-Methionine => S-Adenosyl-L-methionine. Orthophosphate + Diphosphate + S-Adenosyl-L-methionine <=> ATP + L-Methionine + H2O (R00177, EC 2.5.1.6). Catalysed by S-adenosylmethionine synthetase: metK (VspSTUT16_04210).
Nicotinate => Nicotinate D-ribonucleotide. Nicotinate D-ribonucleotide + Diphosphate + ADP + Orthophosphate <=> Nicotinate + 5-Phospho-alpha-D-ribose 1-diphosphate + ATP + H2O + H+ (R01724, EC 6.3.4.21). Catalysed by nicotinate phosphoribosyltransferase: pncB (VspSTUT16_42220).
Pyridoxine <=> Pyridoxine phosphate. ATP + Pyridoxine <=> ADP + Pyridoxine phosphate (R01909, EC 2.7.1.35). Catalysed by pyridoxine kinase: pdxY.
L-Cysteine => [Enzyme]-S-sulfanylcysteine. [Enzyme]-cysteine + L-Cysteine <=> [Enzyme]-S-sulfanylcysteine + L-Alanine (R07460, EC 2.8.1.7). Catalysed by cysteine desulfurase: iscS (VspSTUT16_25170).

Modules complete in this genome
Riboflavin biosynthesis, plants and bacteria, GTP => riboflavin/FMN/FAD (M00125)
Thiamine biosynthesis, prokaryotes, AIR (+ DXP/tyrosine) => TMP/TPP (M00127)
Adenine ribonucleotide biosynthesis, IMP => ADP,ATP (M00049)
De novo pyrimidine biosynthesis, glutamine (+ PRPP) => UMP (M00051)
Pyrimidine ribonucleotide biosynthesis, UMP => UDP/UTP,CDP/CTP (M00052)
C1-unit interconversion, prokaryotes (M00140)
Menaquinone biosynthesis, chorismate (+ polyprenyl-PP) => menaquinol (M00116)
Ubiquinone biosynthesis, prokaryotes, chorismate (+ polyprenyl-PP) => ubiquinol (M00117)
Glutathione biosynthesis, glutamate => glutathione (M00118)
Coenzyme A biosynthesis, pantothenate => CoA (M00120)
Heme biosynthesis, plants and bacteria, glutamate => heme (M00121)
Cobalamin biosynthesis, cobyrinate a,c-diamide => cobalamin (M00122)
Biotin biosynthesis, pimeloyl-ACP/CoA => biotin (M00123)
Pyridoxal phosphate biosynthesis, erythrose-4P => pyridoxal-P (M00124)
Lipoic acid biosynthesis, plants and bacteria, octanoyl-ACP => dihydrolipoyl-E2/H (M00881)
